One subsystem of AGORA2 Streptococcus oralis SK304, a genome-scale metabolic model of Streptococcus oralis SK304, version 2.01: 85 reactions and 6 genes.

1. 3-oxoacyl-[acyl-carrier-protein] synthase (n-C10:0), EC 2.3.1.41
   H+ + Malonyl-[acyl-carrier protein] + Octanoyl-ACP (n-C8:0ACP) → 3-Oxodecanoyl-[acyl-carrier protein] + acyl carrier protein + CO2  (cytosol)
   Genes: HMPREF1125_RS04465 and HMPREF1125_RS04440

2. 3-oxoacyl-[acyl-carrier-protein] reductase (n-C10:0), EC 1.1.1.100
   3-Oxodecanoyl-[acyl-carrier protein] + H+ + NADPH ⇌ (R)-3-Hydroxydecanoyl-[acyl-carrier protein] + NADP+  (cytosol)
   Genes: HMPREF1125_RS04445

3. 10-methyl-undecanoyl-ACPmalonyl-[acyl-carrier-protein] C-acyltransferase (decarboxylating), EC 2.3.1.41
   10-methyl-undecanoyl-ACP + H+ + Malonyl-[acyl-carrier protein] → 12-methyl-3-oxo-tridecanoyl-ACP + acyl carrier protein + CO2  (cytosol)
   Genes: HMPREF1125_RS04440 and HMPREF1125_RS04465

4. 12-methyl-3-oxo-tridecanoyl-ACPNADP+ oxidoreductase, EC 1.1.1.100
   12-methyl-3-oxo-tridecanoyl-ACP + H+ + NADPH ⇌ 12-methyl-3-hydroxy-tridecanoyl-ACP + NADP+  (cytosol)
   Genes: HMPREF1125_RS04445

5. 3-oxoacyl-[acyl-carrier-protein] synthase (n-C12:0), EC 2.3.1.41
   Decanoyl-ACP (n-C10:0ACP) + H+ + Malonyl-[acyl-carrier protein] → 3-Oxododecanoyl-[acyl-carrier protein] + acyl carrier protein + CO2  (cytosol)
   Genes: HMPREF1125_RS04465 and HMPREF1125_RS04440

6. 3-oxoacyl-[acyl-carrier-protein] reductase (n-C12:0), EC 1.1.1.100
   3-Oxododecanoyl-[acyl-carrier protein] + H+ + NADPH ⇌ (R)-3-Hydroxydodecanoyl-[acyl-carrier protein] + NADP+  (cytosol)
   Genes: HMPREF1125_RS04445

7. 12-methyl-tridecanoyl-ACPmalonyl-[acyl-carrier-protein] C-acyltransferase (decarboxylating), EC 2.3.1.41
   12-methyl-tridecanoyl-ACP + H+ + Malonyl-[acyl-carrier protein] → 14-methyl-3-oxo-pentadecanoyl-ACP + acyl carrier protein + CO2  (cytosol)
   Genes: HMPREF1125_RS04465 and HMPREF1125_RS04440

8. 14-methyl-3-oxo-pentadecanoyl-ACPNADP+ oxidoreductase, EC 1.1.1.100
   14-methyl-3-oxo-pentadecanoyl-ACP + H+ + NADPH ⇌ 14-methyl-3-hydroxy-pentadecanoyl-ACP + NADP+  (cytosol)
   Genes: HMPREF1125_RS04445

9. 3-oxoacyl-[acyl-carrier-protein] synthase (n-C14:0), EC 2.3.1.41
   Dodecanoyl-ACP (n-C12:0ACP) + H+ + Malonyl-[acyl-carrier protein] → 3-Oxotetradecanoyl-[acyl-carrier protein] + acyl carrier protein + CO2  (cytosol)
   Genes: HMPREF1125_RS04465 and HMPREF1125_RS04440

10. 3-oxoacyl-[acyl-carrier-protein] reductase (n-C14:0), EC 1.1.1.100
   3-Oxotetradecanoyl-[acyl-carrier protein] + H+ + NADPH ⇌ (R)-3-Hydroxytetradecanoyl-[acyl-carrier protein] + NADP+  (cytosol)
   Genes: HMPREF1125_RS04445

11. 3-oxoacyl-[acyl-carrier-protein] synthase (n-C16:0), EC 2.3.1.41
   H+ + Malonyl-[acyl-carrier protein] + Myristoyl-ACP (n-C14:0ACP) → 3-Oxohexadecanoyl-[acyl-carrier protein] + acyl carrier protein + CO2  (cytosol)
   Genes: HMPREF1125_RS04465 and HMPREF1125_RS04440

12. 3-oxoacyl-[acyl-carrier-protein] reductase (n-C16:0), EC 1.1.1.100
   3-Oxohexadecanoyl-[acyl-carrier protein] + H+ + NADPH ⇌ R-3-hydroxypalmitoyl-[acyl-carrier protein] + NADP+  (cytosol)
   Genes: HMPREF1125_RS04445

13. 3-oxoacyl-[acyl-carrier-protein] synthase (n-C18:0), EC 2.3.1.41
   H+ + Malonyl-[acyl-carrier protein] + Palmitoyl-ACP (n-C16:0ACP) → 3-Oxooctadecanoyl-[acyl-carrier protein] + acyl carrier protein + CO2  (cytosol)
   Genes: HMPREF1125_RS04465 and HMPREF1125_RS04440

14. 3-oxoacyl-[acyl-carrier-protein] reductase (n-C18:0), EC 1.1.1.100
   3-Oxooctadecanoyl-[acyl-carrier protein] + H+ + NADPH ⇌ (R)-3-Hydroxyoctadecanoyl-[acyl-carrier protein] + NADP+  (cytosol)
   Genes: HMPREF1125_RS04445

15. 2-methylpropionyl-ACPmalonyl-[acyl-carrier-protein] C-acyltransferase (decarboxylating), EC 2.3.1.41
   2-methylpropionyl-ACP,isobutyryl-ACP + H+ + Malonyl-[acyl-carrier protein] → 4-methyl-3-oxo-pentanoyl-ACP + acyl carrier protein + CO2  (cytosol)
   Genes: HMPREF1125_RS04465 and HMPREF1125_RS04440

16. 4-methyl-3-oxo-pentanoyl-ACPNADP+ oxidoreductase, EC 1.1.1.100
   4-methyl-3-oxo-pentanoyl-ACP + H+ + NADPH ⇌ 4-methyl-3-hydroxy-pentanoyl-ACP + NADP+  (cytosol)
   Genes: HMPREF1125_RS04445

17. 3-methylbutanoyl-ACPmalonyl-[acyl-carrier-protein] C-acyltransferase (decarboxylating), EC 2.3.1.41
   3-methylbutanoyl-ACP,isovaleryl-ACP + H+ + Malonyl-[acyl-carrier protein] → 5-methyl-3-oxo-hexanoyl-ACP + acyl carrier protein + CO2  (cytosol)
   Genes: HMPREF1125_RS04465 and HMPREF1125_RS04440

18. 5-methyl-3-oxo-hexanoyl-ACPNADP+ oxidoreductase, EC 1.1.1.100
   5-methyl-3-oxo-hexanoyl-ACP + H+ + NADPH ⇌ 5-methyl-3-hydroxy-hexanoyl-ACP + NADP+  (cytosol)
   Genes: HMPREF1125_RS04445

19. 5-methyl-3-hydroxy-hexanoyl-ACP hydro-lyase, EC 4.2.1.59
   5-methyl-3-hydroxy-hexanoyl-ACP → 5-methyl-trans-hex-2-enoyl-ACP + H2O  (cytosol)

20. 5-methyl-trans-hex-2-enoyl-ACPNAD+ oxidoreductase (A-specific), EC 1.3.1.9
   5-methyl-trans-hex-2-enoyl-ACP + H+ + NADH → 5-methyl-hexanoyl-ACP + NAD+  (cytosol)

21. 5-methyl-hexanoyl-ACPmalonyl-[acyl-carrier-protein] C-acyltransferase (decarboxylating), EC 2.3.1.41
   5-methyl-hexanoyl-ACP + H+ + Malonyl-[acyl-carrier protein] → 7-methyl-3-oxo-octanoyl-ACP + acyl carrier protein + CO2  (cytosol)
   Genes: HMPREF1125_RS04465 and HMPREF1125_RS04440

22. 7-methyl-3-oxo-octanoyl-ACPNADP+ oxidoreductase, EC 1.1.1.100
   7-methyl-3-oxo-octanoyl-ACP + H+ + NADPH ⇌ 7-methyl-3-hydroxy-octanoyl-ACP + NADP+  (cytosol)
   Genes: HMPREF1125_RS04445

23. 7-methyl-3-hydroxy-octanoyl-ACP hydro-lyase, EC 4.2.1.59
   7-methyl-3-hydroxy-octanoyl-ACP → 7-methyl-trans-oct-2-enoyl-ACP + H2O  (cytosol)

24. 7-methyl-trans-oct-2-enoyl-ACPNAD+ oxidoreductase (A-specific), EC 1.3.1.9
   7-methyl-trans-oct-2-enoyl-ACP + H+ + NADH → 7-methyl-octanoyl-ACP + NAD+  (cytosol)

25. 7-methyl-octanoyl-ACPmalonyl-[acyl-carrier-protein] C-acyltransferase (decarboxylating), EC 2.3.1.41
   7-methyl-octanoyl-ACP + H+ + Malonyl-[acyl-carrier protein] → 9-methyl-3-oxo-decanoyl-ACP + acyl carrier protein + CO2  (cytosol)
   Genes: HMPREF1125_RS04465 and HMPREF1125_RS04440

26. 9-methyl-3-oxo-decanoyl-ACPNADP+ oxidoreductase, EC 1.1.1.100
   9-methyl-3-oxo-decanoyl-ACP + H+ + NADPH ⇌ 9-methyl-3-hydroxy-decanoyl-ACP + NADP+  (cytosol)
   Genes: HMPREF1125_RS04445

27. 9-methyl-3-hydroxy-decanoyl-ACP hydro-lyase, EC 4.2.1.59
   9-methyl-3-hydroxy-decanoyl-ACP → 9-methyl-trans-dec-2-enoyl-ACP + H2O  (cytosol)

28. 9-methyl-trans-dec-2-enoyl-ACPNAD+ oxidoreductase (A-specific), EC 1.3.1.9
   9-methyl-trans-dec-2-enoyl-ACP + H+ + NADH → 9-methyl-decanoyl-ACP + NAD+  (cytosol)

29. 9-methyl-decanoyl-ACPmalonyl-[acyl-carrier-protein] C-acyltransferase (decarboxylating), EC 2.3.1.41
   9-methyl-decanoyl-ACP + H+ + Malonyl-[acyl-carrier protein] → 11-methyl-3-oxo-dodecanoyl-ACP + acyl carrier protein + CO2  (cytosol)
   Genes: HMPREF1125_RS04440 and HMPREF1125_RS04465

30. 11-methyl-3-oxo-dodecanoyl-ACPNADP+ oxidoreductase, EC 1.1.1.100
   11-methyl-3-oxo-dodecanoyl-ACP + H+ + NADPH ⇌ 11-methyl-3-hydroxy-dodecanoyl-ACP + NADP+  (cytosol)
   Genes: HMPREF1125_RS04445

31. 11-methyl-3-hydroxy-dodecanoyl-ACP hydro-lyase, EC 4.2.1.59
   11-methyl-3-hydroxy-dodecanoyl-ACP → 11-methyl-trans-dodec-2-enoyl-ACP + H2O  (cytosol)

32. 11-methyl-trans-dodec-2-enoyl-ACPNAD+ oxidoreductase (A-specific), EC 1.3.1.9
   11-methyl-trans-dodec-2-enoyl-ACP + H+ + NADH → 11-methyl-dodecanoyl-ACP + NAD+  (cytosol)

33. 11-methyl-dodecanoyl-ACPmalonyl-[acyl-carrier-protein] C-acyltransferase (decarboxylating), EC 2.3.1.41
   11-methyl-dodecanoyl-ACP + H+ + Malonyl-[acyl-carrier protein] → 13-methyl-3-oxo-tetra-decanoyl-ACP + acyl carrier protein + CO2  (cytosol)
   Genes: HMPREF1125_RS04465 and HMPREF1125_RS04440

34. 13-methyl-3-oxo-tetra-decanoyl-ACPNADP+ oxidoreductase, EC 1.1.1.100
   13-methyl-3-oxo-tetra-decanoyl-ACP + H+ + NADPH ⇌ 13-methyl-3-hydroxy-tetra-decanoyl-ACP + NADP+  (cytosol)
   Genes: HMPREF1125_RS04445

35. 13-methyl-3-hydroxy-tetra-decanoyl-ACP hydro-lyase, EC 4.2.1.59
   13-methyl-3-hydroxy-tetra-decanoyl-ACP → 13-methyl-trans-tetra-dec-2-enoyl-ACP + H2O  (cytosol)

36. 13-methyl-trans-tetra-dec-2-enoyl-ACPNAD+ oxidoreductase (A-specific), EC 1.3.1.9
   13-methyl-trans-tetra-dec-2-enoyl-ACP + H+ + NADH → 13-methyl-tetra-decanoyl-ACP + NAD+  (cytosol)

37. 13-methyl-tetra-decanoyl-ACPmalonyl-[acyl-carrier-protein] C-acyltransferase (decarboxylating), EC 2.3.1.41
   13-methyl-tetra-decanoyl-ACP + H+ + Malonyl-[acyl-carrier protein] → 15-methyl-3-oxo-hexa-decanoyl-ACP + acyl carrier protein + CO2  (cytosol)
   Genes: HMPREF1125_RS04440 and HMPREF1125_RS04465

38. 15-methyl-3-oxo-hexa-decanoyl-ACPNADP+ oxidoreductase, EC 1.1.1.100
   15-methyl-3-oxo-hexa-decanoyl-ACP + H+ + NADPH ⇌ 15-methyl-3-hydroxy-hexa-decanoyl-ACP + NADP+  (cytosol)
   Genes: HMPREF1125_RS04445

39. 15-methyl-3-hydroxy-hexa-decanoyl-ACP hydro-lyase, EC 4.2.1.59
   15-methyl-3-hydroxy-hexa-decanoyl-ACP → 15-methyl-trans-hexa-dec-2-enoyl-ACP + H2O  (cytosol)

40. 15-methyl-trans-hexa-dec-2-enoyl-ACPNAD+ oxidoreductase (A-specific), EC 1.3.1.9
   15-methyl-trans-hexa-dec-2-enoyl-ACP + H+ + NADH → 15-methyl-hexa-decanoyl-ACP + NAD+  (cytosol)

41. 4-methyl-3-oxo-hexanoyl-ACPmalonyl-[acyl-carrier-protein] C-acyltransferase (decarboxylating), EC 2.3.1.41
   2-methylbutanoyl-ACP,2-methylbutyryl-ACP + H+ + Malonyl-[acyl-carrier protein] → 4-methyl-3-oxo-hexanoyl-ACP + acyl carrier protein + CO2  (cytosol)
   Genes: HMPREF1125_RS04465 and HMPREF1125_RS04440

42. 4-methyl-3-oxo-hexanoyl-ACPNADP+ oxidoreductase, EC 1.1.1.100
   4-methyl-3-oxo-hexanoyl-ACP + H+ + NADPH ⇌ 4-methyl-3-hydroxy-hexanoyl-ACP + NADP+  (cytosol)
   Genes: HMPREF1125_RS04445

43. 4-methyl-3-hydroxy-hexanoyl-ACP hydro-lyase, EC 4.2.1.59
   4-methyl-3-hydroxy-hexanoyl-ACP → 4-methyl-trans-hex-2-enoyl-ACP + H2O  (cytosol)

44. 4-methyl-trans-hex-2-enoyl-ACPNAD+ oxidoreductase (A-specific), EC 1.3.1.9
   4-methyl-trans-hex-2-enoyl-ACP + H+ + NADH → 4-methyl-hexanoyl-ACP + NAD+  (cytosol)

45. 4-methyl-hexanoyl-ACPmalonyl-[acyl-carrier-protein] C-acyltransferase (decarboxylating), EC 2.3.1.41
   4-methyl-hexanoyl-ACP + H+ + Malonyl-[acyl-carrier protein] → 6-methyl-3-oxo-octanoyl-ACP + acyl carrier protein + CO2  (cytosol)
   Genes: HMPREF1125_RS04465 and HMPREF1125_RS04440

46. 6-methyl-3-oxo-octanoyl-ACPNADP+ oxidoreductase, EC 1.1.1.100
   6-methyl-3-oxo-octanoyl-ACP + H+ + NADPH ⇌ 6-methyl-3-hydroxy-octanoyl-ACP + NADP+  (cytosol)
   Genes: HMPREF1125_RS04445

47. 6-methyl-3-hydroxy-octanoyl-ACP hydro-lyase, EC 4.2.1.59
   6-methyl-3-hydroxy-octanoyl-ACP → 6-methyl-trans-oct-2-enoyl-ACP + H2O  (cytosol)

48. 6-methyl-trans-oct-2-enoyl-ACPNAD+ oxidoreductase (A-specific), EC 1.3.1.9
   6-methyl-trans-oct-2-enoyl-ACP + H+ + NADH → 6-methyl-octanoyl-ACP + NAD+  (cytosol)

49. 6-methyl-octanoyl-ACPmalonyl-[acyl-carrier-protein] C-acyltransferase (decarboxylating), EC 2.3.1.41
   6-methyl-octanoyl-ACP + H+ + Malonyl-[acyl-carrier protein] → 8-methyl-3-oxo-decanoyl-ACP + acyl carrier protein + CO2  (cytosol)
   Genes: HMPREF1125_RS04465 and HMPREF1125_RS04440

50. 8-methyl-3-oxo-decanoyl-ACPNADP+ oxidoreductase, EC 1.1.1.100
   8-methyl-3-oxo-decanoyl-ACP + H+ + NADPH ⇌ 8-methyl-3-hydroxy-decanoyl-ACP + NADP+  (cytosol)
   Genes: HMPREF1125_RS04445

51. 8-methyl-3-hydroxy-decanoyl-ACP hydro-lyase, EC 4.2.1.59
   8-methyl-3-hydroxy-decanoyl-ACP → 8-methyl-trans-dec-2-enoyl-ACP + H2O  (cytosol)

52. 8-methyl-trans-dec-2-enoyl-ACPNAD+ oxidoreductase (A-specific), EC 1.3.1.9
   8-methyl-trans-dec-2-enoyl-ACP + H+ + NADH → 8-methyl-decanoyl-ACP + NAD+  (cytosol)

53. 8-methyl-decanoyl-ACPmalonyl-[acyl-carrier-protein] C-acyltransferase (decarboxylating), EC 2.3.1.41
   8-methyl-decanoyl-ACP + H+ + Malonyl-[acyl-carrier protein] → 10-methyl-3-oxo-dodecanoyl-ACP + acyl carrier protein + CO2  (cytosol)
   Genes: HMPREF1125_RS04440 and HMPREF1125_RS04465

54. 10-methyl-3-oxo-dodecanoyl-ACPNADP+ oxidoreductase, EC 1.1.1.100
   10-methyl-3-oxo-dodecanoyl-ACP + H+ + NADPH ⇌ 10-methyl-3-hydroxy-dodecanoyl-ACP + NADP+  (cytosol)
   Genes: HMPREF1125_RS04445

55. 10-methyl-3-hydroxy-dodecanoyl-ACP hydro-lyase, EC 4.2.1.59
   10-methyl-3-hydroxy-dodecanoyl-ACP → 10-methyl-trans-dodec-2-enoyl-ACP + H2O  (cytosol)

56. 10-methyl-trans-dodec-2-enoyl-ACPNAD+ oxidoreductase (A-specific), EC 1.3.1.9
   10-methyl-trans-dodec-2-enoyl-ACP + H+ + NADH → 10-methyl-dodecanoyl-ACP + NAD+  (cytosol)

57. 10-methyl-dodecanoyl-ACPmalonyl-[acyl-carrier-protein] C-acyltransferase (decarboxylating), EC 2.3.1.41
   10-methyl-dodecanoyl-ACP + H+ + Malonyl-[acyl-carrier protein] → 12-methyl-3-oxo-tetra-decanoyl-ACP + acyl carrier protein + CO2  (cytosol)
   Genes: HMPREF1125_RS04465 and HMPREF1125_RS04440

58. 12-methyl-3-oxo-tetra-decanoyl-ACPNADP+ oxidoreductase, EC 1.1.1.100
   12-methyl-3-oxo-tetra-decanoyl-ACP + H+ + NADPH ⇌ 12-methyl-3-hydroxy-tetra-decanoyl-ACP + NADP+  (cytosol)
   Genes: HMPREF1125_RS04445

59. 12-methyl-3-hydroxy-tetra-decanoyl-ACP hydro-lyase, EC 4.2.1.59
   12-methyl-3-hydroxy-tetra-decanoyl-ACP → 12-methyl-trans-tetra-dec-2-enoyl-ACP + H2O  (cytosol)

60. 12-methyl-trans-tetra-dec-2-enoyl-ACPNAD+ oxidoreductase (A-specific), EC 1.3.1.9
   12-methyl-trans-tetra-dec-2-enoyl-ACP + H+ + NADH → 12-methyl-tetra-decanoyl-ACP + NAD+  (cytosol)

61. 12-methyl-tetra-decanoyl-ACPmalonyl-[acyl-carrier-protein] C-acyltransferase (decarboxylating), EC 2.3.1.41
   12-methyl-tetra-decanoyl-ACP + H+ + Malonyl-[acyl-carrier protein] → 14-methyl-3-oxo-hexa-decanoyl-ACP + acyl carrier protein + CO2  (cytosol)
   Genes: HMPREF1125_RS04440 and HMPREF1125_RS04465

62. 14-methyl-3-oxo-hexa-decanoyl-ACPNADP+ oxidoreductase, EC 1.1.1.100
   14-methyl-3-oxo-hexa-decanoyl-ACP + H+ + NADPH ⇌ 14-methyl-3-hydroxy-hexa-decanoyl-ACP + NADP+  (cytosol)
   Genes: HMPREF1125_RS04445

63. 14-methyl-3-hydroxy-hexa-decanoyl-ACP hydro-lyase, EC 4.2.1.59
   14-methyl-3-hydroxy-hexa-decanoyl-ACP → 14-methyl-trans-hexa-dec-2-enoyl-ACP + H2O  (cytosol)

64. 14-methyl-trans-hexa-dec-2-enoyl-ACPNAD+ oxidoreductase (A-specific), EC 1.3.1.9
   14-methyl-trans-hexa-dec-2-enoyl-ACP + H+ + NADH → 14-methyl-hexa-decanoyl-ACP + NAD+  (cytosol)

65. 4-methyl-pentanoyl-ACPmalonyl-[acyl-carrier-protein] C-acyltransferase (decarboxylating), EC 2.3.1.41
   4-methyl-pentanoyl-ACP + H+ + Malonyl-[acyl-carrier protein] → 6-methyl-3-oxo-heptanoyl-ACP + acyl carrier protein + CO2  (cytosol)
   Genes: HMPREF1125_RS04440 and HMPREF1125_RS04465

66. 6-methyl-3-oxo-heptanoyl-ACPNADP+ oxidoreductase, EC 1.1.1.100
   6-methyl-3-oxo-heptanoyl-ACP + H+ + NADPH ⇌ 6-methyl-3-hydroxy-heptanoyl-ACP + NADP+  (cytosol)
   Genes: HMPREF1125_RS04445

67. 3-oxoacyl-[acyl-carrier-protein] synthase (n-C6:0), EC 2.3.1.41
   Butyryl-ACP (n-C4:0ACP) + H+ + Malonyl-[acyl-carrier protein] → 3-Oxohexanoyl-[acyl-carrier protein] + acyl carrier protein + CO2  (cytosol)
   Genes: HMPREF1125_RS04440 and HMPREF1125_RS04465

68. 3-oxoacyl-[acyl-carrier-protein] reductase (n-C6:0), EC 1.1.1.100
   3-Oxohexanoyl-[acyl-carrier protein] + H+ + NADPH ⇌ (R)-3-Hydroxyhexanoyl-[acyl-carrier protein] + NADP+  (cytosol)
   Genes: HMPREF1125_RS04445

69. 6-methyl-heptanoyl-ACPmalonyl-[acyl-carrier-protein] C-acyltransferase (decarboxylating), EC 2.3.1.41
   6-methyl-heptanoyl-ACP + H+ + Malonyl-[acyl-carrier protein] → 8-methyl-3-oxo-nonanoyl-ACP + acyl carrier protein + CO2  (cytosol)
   Genes: HMPREF1125_RS04465 and HMPREF1125_RS04440

70. 8-methyl-3-oxo-nonanoyl-ACPNADP+ oxidoreductase, EC 1.1.1.100
   8-methyl-3-oxo-nonanoyl-ACP + H+ + NADPH ⇌ 8-methyl-3-hydroxy-nonanoyl-ACP + NADP+  (cytosol)
   Genes: HMPREF1125_RS04445

71. 3-oxoacyl-[acyl-carrier-protein] synthase (n-C8:0), EC 2.3.1.41
   H+ + Hexanoyl-ACP (n-C6:0ACP) + Malonyl-[acyl-carrier protein] → 3-Oxooctanoyl-[acyl-carrier protein] + acyl carrier protein + CO2  (cytosol)
   Genes: HMPREF1125_RS04465 and HMPREF1125_RS04440

72. 3-oxoacyl-[acyl-carrier-protein] reductase (n-C8:0), EC 1.1.1.100
   3-Oxooctanoyl-[acyl-carrier protein] + H+ + NADPH ⇌ (R)-3-Hydroxyoctanoyl-[acyl-carrier protein] + NADP+  (cytosol)
   Genes: HMPREF1125_RS04445

73. 8-methyl-nonanoyl-ACPmalonyl-[acyl-carrier-protein] C-acyltransferase (decarboxylating), EC 2.3.1.41
   8-methyl-nonanoyl-ACP + H+ + Malonyl-[acyl-carrier protein] → 10-methyl-3-oxo-undecanoyl-ACP + acyl carrier protein + CO2  (cytosol)
   Genes: HMPREF1125_RS04465 and HMPREF1125_RS04440

74. 10-methyl-3-oxo-undecanoyl-ACPNADP+ oxidoreductase, EC 1.1.1.100
   10-methyl-3-oxo-undecanoyl-ACP + H+ + NADPH ⇌ 10-methyl-3-hydroxy-undecanoyl-ACP + NADP+  (cytosol)
   Genes: HMPREF1125_RS04445

75. 3-hydroxyacyl-CoA dehydratase (3-hydroxybutanoyl-CoA), EC 4.2.1.17
   (S)-3-hydroxybutanoyl-CoA(4-) ⇌ crotonoyl-CoA(4-) + H2O  (cytosol)
   Genes: WP_001015589.1

76. 3-hydroxyacyl-CoA ((R)-3-hydroxybutanoyl-CoA), EC 4.2.1.55
   (R)-3-hydroxybutanoyl-CoA(4-) ⇌ crotonoyl-CoA(4-) + H2O  (cytosol)
   Genes: HMPREF1125_RS11260 or WP_000048043.1

77. 3-hydroxyacyl-CoA dehydratase (3-hydroxyisobutyryl-CoA), EC 4.2.1.17
   2-Methylprop-2-enoyl-CoA + H2O → (S)-3-Hydroxyisobutyryl-CoA  (cytosol)
   Genes: WP_001015589.1

78. 3-hydroxyacyl-CoA dehydratase (3-hydroxyoctanoyl-CoA), EC 4.2.1.17
   (S)-3-Hydroxyoctanoyl-CoA ⇌ H2O + trans-Oct-2-enoyl-CoA  (cytosol)
   Genes: WP_001015589.1

79. 3-hydroxyacyl-CoA dehydratase (3-hydroxydecanoyl-CoA), EC 4.2.1.17
   (S)-3-Hydroxydecanoyl-CoA ⇌ trans-Dec-2-enoyl-CoA + H2O  (cytosol)
   Genes: WP_001015589.1

80. 3-hydroxyacyl-CoA dehydratase (3-hydroxydodecanoyl-CoA), EC 4.2.1.17
   (S)-3-Hydroxydodecanoyl-CoA ⇌ trans-Dodec-2-enoyl-CoA + H2O  (cytosol)
   Genes: WP_001015589.1

81. 3-hydroxyacyl-CoA dehydratase (3-hydroxytetradecanoyl-CoA), EC 4.2.1.17
   (S)-3-Hydroxytetradecanoyl-CoA ⇌ H2O + trans-Tetradec-2-enoyl-CoA  (cytosol)
   Genes: WP_001015589.1

82. 3-hydroxyacyl-CoA dehydratase (3-hydroxyhexadecanoyl-CoA), EC 4.2.1.17
   (S)-3-Hydroxyhexadecanoyl-CoA ⇌ H2O + trans-Hexadec-2-enoyl-CoA  (cytosol)
   Genes: WP_001015589.1

83. 2-Methylprop-2-enoyl-CoA (2-Methylbut-2-enoyl-CoA), EC 4.2.1.17
   2-methylcrotonoyl-CoA(4-) + H2O ⇌ (2S,3S)-3-hydroxy-2-methylbutanoyl-CoA(4-)  (cytosol)
   Genes: WP_001015589.1

84. beta-ketoacyl-ACP synthase, EC 2.3.1.41
   Acetyl-ACP + H+ + Malonyl-[acyl-carrier protein] → acyl carrier protein + Acetoacetyl-ACP + CO2  (cytosol)
   Genes: HMPREF1125_RS04465 and HMPREF1125_RS04440

85. 3-oxoacyl-[acyl-carrier-protein] reductase (n-C4:0), EC 1.1.1.100
   Acetoacetyl-ACP + H+ + NADPH ⇌ (3R)-3-Hydroxyacyl-[acyl-carrier protein] + NADP+  (cytosol)
   Genes: HMPREF1125_RS04445

Genes: HMPREF1125_RS04445, HMPREF1125_RS04465, HMPREF1125_RS04440, WP_001015589.1, HMPREF1125_RS11260, WP_000048043.1

Subsystem: Fatty acid synthesis